One subsystem of iCY1106_github_orig (zoey-rw/soil_microbe_GEMs), a genome-scale metabolic model of an organism or community that the file does not name: 14 reactions and 8 genes.

1. threonine dehydratase, EC 4.3.1.19
   l-threonine → 2-oxobutanoate + ammonia  (mitochondrion)
   Genes: MA-182-312

2. 2-isopropylmalate synthase, EC 2.3.3.13
   H2O + acetyl coenzyme a + (r)-2-oxoisovalerate → H+ + CoA + 2-isopropylmalate  (cytoplasm)
   Genes: (MA-072-185) or (MA-297-34)

3. 2-Isopropylmalate hydro-lyase, EC 4.2.1.33
   2-isopropylmalate ⇌ H2O + 2-isopropylmaleate  (cytoplasm)
   Genes: MA-153-49

4. 3-isopropylmalate dehydratase, EC 4.2.1.33
   H2O + 2-isopropylmaleate ⇌ (S)-2-Isopropylmalate  (cytoplasm)
   Genes: MA-153-49

5. 3-isopropylmalate dehydrogenase, EC 1.1.1.85
   nad+ + (S)-2-Isopropylmalate ⇌ H+ + NADH + (2s)-2-isopropyl-3-oxosuccinate  (cytoplasm)
   Genes: MA-182-74

6. spontaneous (following EC 1.1.1.85)
   H+ + (2s)-2-isopropyl-3-oxosuccinate → CO2 + 4-methyl-2-oxopentanoate  (cytoplasm)

7. 2-Acetolactate methylmutase, EC 1.1.1.86
   H+ + 2-acetolactate → 3-Hydroxy-3-methyl-2-oxobutanoate  (mitochondrion)
   Genes: (MA-120-148) or (MA-182-72)

8. (R)-2,3-Dihydroxy-3-methylbutanoate:NADP+ oxidoreductase, EC 1.1.1.86
   NADPH + H+ + 3-Hydroxy-3-methyl-2-oxobutanoate → NADP+ + (R)-2,3-Dihydroxy-3-methylbutanoate  (mitochondrion)
   Genes: (MA-120-148) or (MA-182-72)

9. dihydroxy-acid dehydratase, EC 4.2.1.9
   (R)-2,3-Dihydroxy-3-methylbutanoate → H+ + H2O + (r)-2-oxoisovalerate  (mitochondrion)
   Genes: MA-090-434

10. (S)-2-Aceto-2-hydroxybutanoate:NADP+ oxidoreductase (isocerizing), EC 1.1.1.86
   (s)-2-aceto-2-hydroxybutanoate ⇌ (R)-3-hydroxy-3-methyl-2-oxopentanoic acid  (mitochondrion)
   Genes: MA-120-148

11. (R)-2,3-Dihydroxy-3-methylpentanoate:NADP+ oxidoreductase (isomerizing), EC 1.1.1.86
   NADPH + H+ + (R)-3-hydroxy-3-methyl-2-oxopentanoic acid → NADP+ + (r)-2,3-dihydroxy-3-methylvalerate  (mitochondrion)
   Genes: MA-120-148

12. dihydroxy-acid dehydratase, EC 4.2.1.9
   (r)-2,3-dihydroxy-3-methylvalerate → H2O + (s)-3-nethyl-2-oxopentanoate  (mitochondrion)
   Genes: MA-090-434

13. (S)-2-Aceto-2-hydroxybutanoate:NADP+ oxidoreductase (isocerizing), EC 1.1.1.86
   (s)-2-aceto-2-hydroxybutanoate ⇌ (R)-3-hydroxy-3-methyl-2-oxopentanoic acid  (cytoplasm)
   Genes: MA-182-72

14. (R)-2,3-Dihydroxy-3-methylpentanoate:NADP+ oxidoreductase (isomerizing), EC 1.1.1.86
   H+ + NADPH + (R)-3-hydroxy-3-methyl-2-oxopentanoic acid → NADP+ + (r)-2,3-dihydroxy-3-methylvalerate  (cytoplasm)
   Genes: MA-182-72

Genes: MA-182-312, MA-072-185, MA-297-34, MA-153-49, MA-182-74, MA-120-148, MA-182-72, MA-090-434

Subsystem: Amino Acid Metabolism:Valine, leucine and isoleucine biosynthesis